Sulfur metabolism in Salmonella enterica subsp enterica serovar Mississippi str 2010K 1406
Subsystem of AGORA2 Salmonella enterica subsp enterica serovar Mississippi str 2010K 1406, a genome-scale metabolic model of Salmonella enterica subsp enterica serovar Mississippi str 2010K 1406, version 2.01. It holds 12 reactions and 20 genes.

1. S-Alkyl-L-cysteine S-oxide alkyl-sulfenate-lyase (ACOASL)
   S-Alkyl-L-cysteine S-oxide <-> 2-aminoacrylic acid + Alkyl sulfenate  (cytosol)
   Genes: B389_RS0114120 or WP_000130268.1

2. Adenosine phosphosulfate reductase (Menaquinol) (APSRmq), EC 1.8.4.8
   Menaquinol 8 + Phosphoadenosine phosphosulfate -> 2 H+ + Menaquinone 8 + adenosine 3,5-bismonophosphate(4-) + Sulfite  (cytosol)
   Genes: 1212561.4.1777_12.peg

3. 3-Phosphoadenylylsulfate:triglucosyl-1-O-alkyl-2-O-acylglycerol 6-sulfotransferase (TGAAGST)
   alpha-D-Glucosyl-1,6-alpha-D-glucosyl-1,6-alpha-D-glucosyl-1,3-1-O- alkyl-2-O-acylglycerol + Phosphoadenosine phosphosulfate <-> 6-Sulfo-alpha-D-glucosyl-1,6-alpha-D-glucosyl-1,6-alpha-D-glucosyl- 1,3-1-O-alkyl-2-O-acylglycerol + H+ + adenosine 3,5-bismonophosphate(4-)  (cytosol)
   Genes: WP_000899649.1 or WP_000460254.1

4. sulfite reductase (NADPH2) (SULRi), EC 1.8.1.2
   5 H+ + 3 NADPH + Sulfite -> 3 H2O + Hydrogen sulfide + 3 NADP+  (cytosol)
   Genes: 1212561.4.1778_14.peg or 1212561.4.1779_15.peg

5. Thiosulfate Sulfurtransferase (THSFST), EC 2.8.1.1
   hydrogen cyanide + thiosulfate(2-) <-> H+ + Sulfite + thiocyanate  (cytosol)
   Genes: B389_RS0106520

6. thiol-containing-reductant:hydroperoxide oxidoreductase (H2O2OR)
   2 Aryl thiol + Hydroperoxide <-> H2O + alcohol + Oxidized thiol-containing reductant (R-S-S-R)  (cytosol)
   Genes: WP_001068680.1 or WP_000152297.1

7. 2-mercaptoethanesulfonate,acetoacetate:NADP+ oxidoreductase (MESAAOR)
   Acetoacetate + Coenzyme M + NADP+ <-> CO2 + NADPH + 2-(2-Oxopropylthio)ethanesulfonate  (cytosol)
   Genes: WP_000537407.1

8. S-Methyl-3-phospho-1-thio-D-glycerate phosphohydrolase (MPTGPH)
   H2O + S-Methyl-3-phospho-1-thio-D-glycerate <-> H+ + S-Methyl-1-thio-D-glycerate + phosphate  (cytosol)
   Genes: WP_001038039.1 or B389_RS0120845

9. Sulfoacetaldehyde acetyltransferase (SACALDACT), EC 2.3.3.15
   phosphate + Sulfoacetaldehyde -> Acetyl phosphate + H+ + Sulfite  (cytosol)
   Genes: WP_001285879.1 or B389_RS0111000

10. Sulfate adenyltransferase (SADT2), EC 2.7.7.4
   ATP + GTP + H2O + sulfate -> 5-adenylyl sulfate(2-) + GDP + phosphate + Diphosphate  (cytosol)
   Genes: B389_RS0108610 and (WP_000372384.1 or B389_RS0108615)

11. AMP,sulfite:thioredoxin-disulfide oxidoreductase(adenosine-5-phosphosulfate-forming) (PAAMOR), EC 1.8.4.10
   H2O + Phosphoadenosine phosphosulfate + Reduced thioredoxin -> AMP + 2 H+ + phosphate + Sulfite + Oxidized thioredoxin  (cytosol)
   Genes: B389_RS0108670 and unknown gene

12. Thioredoxin reductase (EC 1.8.1.9) (TRDRr)
   H+ + NADPH + Oxidized thioredoxin <-> NADP+ + Reduced thioredoxin  (cytosol)
   Genes: B389_RS0122465